glucosylglycerol biosynthesis in Roseicyclus elongatus
Subsystem of Roseibacterium-elongatum (paromita98/RECONSTRUCTION-OF-GENOME-SCALE-METABOLIC-MODEL), a genome-scale metabolic model of Roseicyclus elongatus. It holds 10 reactions and 5 genes.

reaction | equation | compartment | EC | gene rule | PMID
sn-Glycerol-3-phosphate:NAD+ 2-oxidoreductase | H+ + NADH + Glycerone-phosphate → NAD + Glycerol-3-phosphate | cytosol | 1.1.1.94 | NZ_CP004372_1_1693196_1692189 | -
ADP-glucose:sn-glycerol-3-phosphate 2-b-D-glucosyltransferase | H+ + Glycerol-3-phosphate + ADPglucose ⇌ ADP + 2-(beta-D-Glucosyl)-sn-glycerol 3-phosphate | cytosol | 2.4.1.213 | NZ_CP004372_1_1691323_1689881 | -
2-(beta-D-glucosyl)-sn-glycerol-3-phosphate phosphohydrolase | H2O + 2-(beta-D-Glucosyl)-sn-glycerol 3-phosphate → Phosphate + H+ + 2-(beta-D-Glucosyl)-sn-glycerol | cytosol | 3.1.3.69 | - | -
sn-Glycerol-3-phosphate:NADP+ 2-oxidoreductase | H+ + NADPH + Glycerone-phosphate → NADP + Glycerol-3-phosphate | cytosol | 1.1.1.94 | NZ_CP004372_1_1693196_1692189 | -
ATP:alpha-D-glucose-1-phosphate adenylyltransferase | ATP + Glucose-1-phosphate ⇌ PPi + ADPglucose | cytosol | 2.7.7.27 | NZ_CP004372_1_2124468_2125691 | -
alpha-D-Glucose 1-phosphate 1,6-phosphomutase | Glucose-1-phosphate ⇌ D-glucose-6-phosphate | cytosol | 5.4.2.2, 2.7.5.1 | NZ_CP004372_1_2192197_2190839 | -
D-Ribose 1,5-phosphomutase | Ribose 1-phosphate ⇌ ribose-5-phosphate | cytosol | 5.4.2.2, 2.7.5.1 | NZ_CP004372_1_2192197_2190839 or NZ_CP004372_1_3513180_3512005 | -
alpha-D-Hexose 1-phosphate 1,6-phosphomutase | alpha-D-Hexose 1-phosphate ⇌ alpha-D-Hexose 6-phosphate | cytosol | 5.4.2.2, 2.7.5.1 | NZ_CP004372_1_2192197_2190839 | -
alpha-D-glucose 1,6-phosphomutase | Glucose-1-phosphate ⇌ beta-D-Glucose 6-phosphate | cytosol | 5.4.2.2, 2.7.5.1 | NZ_CP004372_1_2192197_2190839 | -
D-Ribose 1,5-phosphomutase | Ribose 1-phosphate ⇌ alpha-D-Ribose 5-phosphate | cytosol | 5.4.2.2, 2.7.5.1 | NZ_CP004372_1_2192197_2190839 or NZ_CP004372_1_3513180_3512005 | -

Genes: NZ_CP004372_1_1693196_1692189, NZ_CP004372_1_2124468_2125691, NZ_CP004372_1_2192197_2190839, NZ_CP004372_1_3513180_3512005, NZ_CP004372_1_1691323_1689881